Inositol phosphate metabolism in Pseudescherichia vulneris
Subsystem of 566.7 (emmamglass/ProbioticsAndWomensHealth), a genome-scale metabolic model of Pseudescherichia vulneris. It holds 5 reactions and 7 genes.
The model file names no subsystems; reactions are grouped by the subsystem or pathway that their identifiers have in BiGG, VMH, KEGG or MetaCyc, so a group may be only a fragment of its pathway.
The model names genes by KEGG entries, such as mety:MRY16398_13580. These are probably homologs, not this organism's own genes.

1. 1D-myo-Inositol 1-phosphate phosphohydrolase, EC 3.1.3.25
   Inositol 1-phosphate + H2O => L-Inositol + Phosphate  (cytosol)
   Genes: mety:MRY16398_13580

2. 1D-myo-Inositol 4-phosphate phosphohydrolase, EC 3.1.3.25
   Inositol 4-phosphate + H2O => Phosphate + L-Inositol  (cytosol)
   Genes: mety:MRY16398_13580

3. scyllo-inositol:NADP+ oxidoreductase, EC 1.1.1.-, 1.1.1.371
   scyllo-Inositol + NADP <=> 2-Inosose + NADPH + H+  (cytosol)
   Genes: bacq:DOE78_03270 or eol:Emtol_3117 or pay:PAU_02122

4. 2,4,6/3,5-Pentahydroxycyclohexanone hydro-lyase, EC 4.2.1.44
   2-Inosose => DKDI + H2O  (cytosol)
   Genes: bson:S101395_04961

5. D-Chiro-Inositol:Nad+ Oxidoreductase, EC 1.1.1.18, 1.1.1.369
   (+)-chiro-inositol + NAD <=> (2R,3R,4S,5S,6R)-2,3,4,5,6-pentahydroxycyclohexanone + NADH + H+  (cytosol)
   Genes: nen:NCHU2750_52650 or bfn:OI25_2619

Genes: mety:MRY16398_13580, bacq:DOE78_03270, eol:Emtol_3117, pay:PAU_02122, bson:S101395_04961, nen:NCHU2750_52650, bfn:OI25_2619